Biosynthesis of nucleotide sugars - Waddlia chondrophila
KEGG pathway wch01250
Organism: Waddlia chondrophila (Prokaryotes > Bacteria > Chlamydiota > Waddlia)
Derived from the reference map by orthology, which does not show that the pathway is active here.
Class: Pathway map

UDP-MurNAc biosynthesis, Fru-6P => UDP-MurNAc (module M00995, complete in this genome)
1. D-Fructose 6-phosphate => D-Glucosamine 6-phosphate. L-Glutamine + D-Fructose 6-phosphate <=> L-Glutamate + D-Glucosamine 6-phosphate (R00768, EC 2.6.1.16). Catalysed by glutamine---fructose-6-phosphate transaminase (isomerizing): glmS (wcw_0416).
2. D-Glucosamine 6-phosphate => alpha-D-Glucosamine 1-phosphate. alpha-D-Glucosamine 1-phosphate <=> D-Glucosamine 6-phosphate (R02060, EC 5.4.2.10). Catalysed by phosphoglucosamine mutase: glmM (wcw_0415).
3. alpha-D-Glucosamine 1-phosphate => N-Acetyl-alpha-D-glucosamine 1-phosphate. Acetyl-CoA + alpha-D-Glucosamine 1-phosphate <=> CoA + N-Acetyl-alpha-D-glucosamine 1-phosphate (R05332, EC 2.3.1.157). Catalysed by bifunctional UDP-N-acetylglucosamine pyrophosphorylase / glucosamine-1-phosphate N-acetyltransferase: glmU1 (wcw_0013).
4. N-Acetyl-alpha-D-glucosamine 1-phosphate => UDP-N-acetyl-alpha-D-glucosamine. UTP + N-Acetyl-alpha-D-glucosamine 1-phosphate <=> Diphosphate + UDP-N-acetyl-alpha-D-glucosamine (R00416, EC 2.7.7.23). Catalysed by UDP-N-acetylglucosamine/UDP-N-acetylgalactosamine diphosphorylase: glmU3 (wcw_1791); bifunctional UDP-N-acetylglucosamine pyrophosphorylase / glucosamine-1-phosphate N-acetyltransferase: glmU1.
5. UDP-N-acetyl-alpha-D-glucosamine => UDP-N-acetyl-3-(1-carboxyvinyl)-D-glucosamine. Phosphoenolpyruvate + UDP-N-acetyl-alpha-D-glucosamine <=> UDP-N-acetyl-3-(1-carboxyvinyl)-D-glucosamine + Orthophosphate (R00660, EC 2.5.1.7). Catalysed by UDP-N-acetylglucosamine 1-carboxyvinyltransferase: murA (wcw_0322).
6. UDP-N-acetyl-3-(1-carboxyvinyl)-D-glucosamine => UDP-N-acetylmuramate. UDP-N-acetylmuramate + NAD+ <=> UDP-N-acetyl-3-(1-carboxyvinyl)-D-glucosamine + NADH + H+ (R03191, EC 1.3.1.98). Catalysed by UDP-N-acetylmuramate dehydrogenase: murB (wcw_0793). Alternatively: UDP-N-acetylmuramate + NADP+ <=> UDP-N-acetyl-3-(1-carboxyvinyl)-D-glucosamine + NADPH + H+ (R03192, EC 1.3.1.98). Catalysed by UDP-N-acetylmuramate dehydrogenase: murB.

UDP-GlcA/GalA biosynthesis, UDP-Glc => UDP-GlcA => UDP-GalA (module M00999, complete in this genome)
1. UDP-glucose => UDP-glucuronate. UDP-glucose + H2O + 2 NAD+ <=> UDP-glucuronate + 2 NADH + 2 H+ (R00286, EC 1.1.1.22). Catalysed by UDPglucose 6-dehydrogenase: ugd (wcw_1168).
2. UDP-glucuronate <=> UDP-D-galacturonate (R01385, EC 5.1.3.6). Catalysed by UDP-glucuronate 4-epimerase: wcaG (wcw_1836).

ADP-LDmanHep biosynthesis, sedoheptulose-7P => ADP-LDmanHep (module M00064, partly present)
1. Sedoheptulose 7-phosphate <=> D-glycero-beta-D-manno-Heptose 7-phosphate (R05645, EC 5.3.1.28). Catalysed by D-sedoheptulose 7-phosphate isomerase: gmhA (wcw_1733).
2. D-glycero-beta-D-manno-Heptose 7-phosphate => D-glycero-beta-D-manno-Heptose 1,7-bisphosphate. ATP + D-glycero-beta-D-manno-Heptose 7-phosphate <=> ADP + D-glycero-beta-D-manno-Heptose 1,7-bisphosphate (R05646, EC 2.7.1.167). Catalysed by D-glycero-beta-D-manno-heptose-7-phosphate kinase: hldE (wcw_0821).
3. D-glycero-beta-D-manno-Heptose 1,7-bisphosphate => D-glycero-beta-D-manno-Heptose 1-phosphate. Reaction R05647. No gene is listed for this step.
4. D-glycero-beta-D-manno-Heptose 1-phosphate => ADP-D-glycero-beta-D-manno-heptose. ATP + D-glycero-beta-D-manno-Heptose 1-phosphate <=> Diphosphate + ADP-D-glycero-beta-D-manno-heptose (R05644, EC 2.7.7.70). Catalysed by D-glycero-beta-D-manno-heptose 1-phosphate adenylyltransferase: hldC (wcw_1443).
5. ADP-D-glycero-beta-D-manno-heptose <=> ADP-L-glycero-beta-D-manno-heptose (R05176, EC 5.1.3.20). Catalysed by ADP-L-glycero-D-manno-heptose 6-epimerase: waaD (wcw_0820).

CMP-KDO biosynthesis, ribulose-5P => CMP-KDO (module M00063, partly present)
1. D-Ribulose 5-phosphate => D-Arabinose 5-phosphate. D-Arabinose 5-phosphate <=> D-Ribulose 5-phosphate (R01530, EC 5.3.1.13). Catalysed by arabinose-5-phosphate isomerase: kpsF (wcw_1729).
2. D-Arabinose 5-phosphate => 3-Deoxy-D-manno-octulosonate 8-phosphate. 3-Deoxy-D-manno-octulosonate 8-phosphate + Orthophosphate <=> Phosphoenolpyruvate + D-Arabinose 5-phosphate + H2O (R03254, EC 2.5.1.55). Catalysed by 2-dehydro-3-deoxyphosphooctonate aldolase (KDO 8-P synthase): kdsA (wcw_1550).
3. 3-Deoxy-D-manno-octulosonate 8-phosphate => 3-Deoxy-D-manno-octulosonate. Reaction R03350. No gene is listed for this step.
4. 3-Deoxy-D-manno-octulosonate => CMP-3-deoxy-D-manno-octulosonate. CTP + 3-Deoxy-D-manno-octulosonate <=> Diphosphate + CMP-3-deoxy-D-manno-octulosonate (R03351, EC 2.7.7.38). Catalysed by 3-deoxy-manno-octulosonate cytidylyltransferase (CMP-KDO synthetase): kdsB (wcw_1107).

UDP-ManNAc3NAcA biosynthesis, UDP-GlcNAc => UDP-ManNAc3NAcA (module M01035, partly present)
1. UDP-N-acetyl-alpha-D-glucosamine => UDP-N-acetyl-2-amino-2-deoxy-D-glucuronate. UDP-N-acetyl-alpha-D-glucosamine + 2 NAD+ + H2O <=> UDP-N-acetyl-2-amino-2-deoxy-D-glucuronate + 2 NADH + 2 H+ (R00421, EC 1.1.1.136). Catalysed by UDP-N-acetyl-D-glucosamine dehydrogenase: wblA (wcw_1822).
2. UDP-N-acetyl-2-amino-2-deoxy-D-glucuronate => UDP-2-acetamido-2-deoxy-alpha-D-ribo-hex-3-uluronate. Reaction R10140. No gene is listed for this step.
3. UDP-2-acetamido-2-deoxy-alpha-D-ribo-hex-3-uluronate => UDP-2-acetamido-3-amino-2,3-dideoxy-alpha-D-glucuronate. UDP-2-acetamido-2-deoxy-alpha-D-ribo-hex-3-uluronate + L-Glutamate <=> UDP-2-acetamido-3-amino-2,3-dideoxy-alpha-D-glucuronate + 2-Oxoglutarate (R10141, EC 2.6.1.98). Catalysed by UDP-2-acetamido-2-deoxy-ribo-hexuluronate aminotransferase: wbpE (wcw_1823).
4. UDP-2-acetamido-3-amino-2,3-dideoxy-alpha-D-glucuronate => UDP-2,3-diacetamido-2,3-dideoxy-alpha-D-glucuronate. Acetyl-CoA + UDP-2-acetamido-3-amino-2,3-dideoxy-alpha-D-glucuronate <=> CoA + UDP-2,3-diacetamido-2,3-dideoxy-alpha-D-glucuronate (R10100, EC 2.3.1.201). Catalysed by UDP-2-acetamido-3-amino-2,3-dideoxy-glucuronate N-acetyltransferase: wbbJ (wcw_0167), wblC (wcw_1824).
5. UDP-2,3-diacetamido-2,3-dideoxy-alpha-D-glucuronate => UDP-2,3-diacetamido-2,3-dideoxy-alpha-D-mannuronate. Reaction R09600. No gene is listed for this step.

CDP-Abe biosynthesis, Glc-1P => CDP-Abe (module M01030, partly present)
1. D-Glucose 1-phosphate => CDP-glucose. CTP + D-Glucose 1-phosphate <=> Diphosphate + CDP-glucose (R00956, EC 2.7.7.33). Catalysed by glucose-1-phosphate cytidylyltransferase: rfbF (wcw_0070).
2. CDP-glucose => CDP-4-dehydro-6-deoxy-D-glucose. CDP-glucose <=> CDP-4-dehydro-6-deoxy-D-glucose + H2O (R02426, EC 4.2.1.45). Catalysed by CDP-glucose 4,6-dehydratase: rfbG (wcw_0069).
3. CDP-4-dehydro-6-deoxy-D-glucose => CDP-4-dehydro-3,6-dideoxy-D-glucose. Reaction R03391 or R03392. No gene is listed for this step.
4. CDP-4-dehydro-3,6-dideoxy-D-glucose => CDP-abequose. Reaction R08711. No gene is listed for this step.

GDP-Man biosynthesis, Man => GDP-Man (module M01015, partly present)
1. D-Mannose => D-Mannose 6-phosphate. Reaction R01326. No gene is listed for this step.
2. D-Mannose 6-phosphate <=> D-Mannose 1-phosphate (R01818, EC 5.4.2.8). Catalysed by phosphomannomutase: pgm (wcw_1408).
3. D-Mannose 1-phosphate => GDP-mannose. GTP + D-Mannose 1-phosphate <=> Diphosphate + GDP-mannose (R00885, EC 2.7.7.13). Catalysed by mannose-1-phosphate guanylyltransferase: manC (wcw_0030).

Further reactions
- UDP-N-acetyl-alpha-D-glucosamine => UDP-2-acetamido-2,6-dideoxy-beta-L-arabino-hexos-4-ulose. UDP-N-acetyl-alpha-D-glucosamine <=> UDP-2-acetamido-2,6-dideoxy-beta-L-arabino-hexos-4-ulose + H2O (R09697, EC 4.2.1.115). Catalysed by UDP-N-acetylglucosamine 4,6-dehydratase: flaA1 (wcw_1563).
- N-Acetyl-alpha-D-galactosamine 1-phosphate => UDP-N-acetyl-D-galactosamine. UTP + N-Acetyl-alpha-D-galactosamine 1-phosphate <=> Diphosphate + UDP-N-acetyl-D-galactosamine (R10183, EC 2.7.7.83). Catalysed by UDP-N-acetylglucosamine/UDP-N-acetylgalactosamine diphosphorylase: glmU3.
- dTDP-4-oxo-6-deoxy-D-glucose <=> dTDP-4-dehydro-beta-L-rhamnose (R06514, EC 5.1.3.13). Catalysed by dTDP-4-dehydrorhamnose 3,5-epimerase: rmlC (wcw_0068).
- Sedoheptulose 7-phosphate <=> D-glycero-alpha-D-manno-Heptose 7-phosphate (R09769, EC 5.3.1.28). Catalysed by D-sedoheptulose 7-phosphate isomerase: gmhA.
- alpha-D-Glucose => alpha-D-Glucose 6-phosphate. ATP + alpha-D-Glucose <=> ADP + alpha-D-Glucose 6-phosphate (R01786, EC 2.7.1.2). Catalysed by glucokinase: glk (wcw_0762).
- UDP-glucose <=> UDP-alpha-D-galactose (R00291, EC 5.1.3.2). Catalysed by UDP-glucose 4-epimerase: hldD (wcw_0979), galE (wcw_1415).
- alpha-D-Glucose 6-phosphate <=> D-Fructose 6-phosphate (R13199, EC 5.3.1.9). Catalysed by glucose-6-phosphate isomerase: pgi (wcw_0726).

Modules complete in this genome
- UDP-GlcNAc biosynthesis, prokaryotes, Fru-6P => UDP-GlcNAc (M00909)
- UDP-MurNAc biosynthesis, Fru-6P => UDP-MurNAc (M00995)
- UDP-GlcA/GalA biosynthesis, UDP-Glc => UDP-GlcA => UDP-GalA (M00999)
